Path2Models BMID000000142026: Glucosinolate biosynthesis
Organism: Synechococcus sp. (strain WH8102)
3 reactions and 2 genes.
The model assigns no subsystems; reactions are grouped by the KEGG pathway of their KEGG reaction, so a group may be only a fragment of its pathway. Arrows are two-way because the pipeline did not curate directions.

1. L-Valine:2-oxoglutarate aminotransferase (MNXR32586_i), EC 2.6.1.42, 2.6.1.6
   3-methyl-2-oxobutanoate + L-glutamate <-> L-valine zwitterion + 2-oxoglutarate  (intracellular)
   Genes: SYNW1239 or SYNW0232

2. L-Isoleucine:2-oxoglutarate aminotransferase (MNXR31743_i), EC 2.6.1.42, 2.6.1.67
   2-oxoglutarate + L-isoleucine zwitterion <-> (S)-3-methyl-2-oxovalerate + L-glutamate  (intracellular)
   Genes: SYNW1239 or SYNW0232

3. L-Leucine:2-oxoglutarate aminotransferase (MNXR31792_i), EC 2.6.1.42, 2.6.1.6, 2.6.1.67
   4-methyl-2-oxopentanoate + L-glutamate <-> L-leucine zwitterion + 2-oxoglutarate  (intracellular)
   Genes: SYNW1239 or SYNW0232

Genes: SYNW1239, SYNW0232